Alcanivorax-pacificus (paromita98/RECONSTRUCTION-OF-GENOME-SCALE-METABOLIC-MODEL): sucrose degradation III (sucrose invertase)
Organism: Isoalcanivorax pacificus
7 reactions and 1 gene.

reaction | equation | compartment | EC | gene rule | PMID
ATP:D-glucose 6-phosphotransferase | ATP + D-Glucose → H+ + ADP + D-glucose-6-phosphate | cytosol | 2.7.1.1, 2.7.1.2 | - | -
D-glucose-6-phosphate aldose-ketose-isomerase | D-glucose-6-phosphate ⇌ D-fructose-6-phosphate | cytosol | 5.3.1.9 | NZ_CP004387_1_2322326_2320737 | -
beta-D-Glucose 6-phosphate ketol-isomerase | beta-D-Glucose 6-phosphate ⇌ D-fructose-6-phosphate | cytosol | 5.3.1.9 | NZ_CP004387_1_2322326_2320737 | -
alpha-D-Glucose 6-phosphate ketol-isomerase | D-glucose-6-phosphate ⇌ beta-D-Glucose 6-phosphate | cytosol | 5.3.1.9 | NZ_CP004387_1_2322326_2320737 | -
ATP:beta-D-glucose 6-phosphotransferase | ATP + beta-D-Glucose → H+ + ADP + beta-D-Glucose 6-phosphate | cytosol | 2.7.1.1, 2.7.1.2 | - | -
ATP:alpha-D-glucose 6-phosphotransferase | ATP + ALPHA-D-GLUCOSE → H+ + ADP + 6-O-phosphonato-alpha-D-glucopyranose | cytosol | 2.7.1.1, 2.7.1.2 | - | -
alpha-D-Glucose 6-phosphate ketol-isomerase | 6-O-phosphonato-alpha-D-glucopyranose ⇌ 6-O-phosphonato-beta-D-fructofuranose | cytosol | 5.3.1.9 | NZ_CP004387_1_2322326_2320737 | -